EMBL GEMs Rhodomicrobium sp R RK 3: Transport
Organism: Rhodomicrobium sp R RK 3
59 reactions and 68 genes.
The model file names no subsystems; reactions are grouped by the subsystem or pathway that their identifiers have in BiGG, VMH, KEGG or MetaCyc, so a group may be only a fragment of its pathway.

1. 2 Phosphoglycolate transport inout via proton symport
   H+ [extracellular space] + 2-Phosphoglycolate [extracellular space] <=> 2-Phosphoglycolate [cytosol] + H+ [cytosol]

2. 4-hydroxy-L-threonine transport
   4-Hydroxy-L-threonine [extracellular space] <=> 4-Hydroxy-L-threonine [periplasm]
   Genes: WP_088348082.1

3. 5 Methylthio D ribose transport inout via proton symport
   5-Methylthio-D-ribose [extracellular space] + H+ [extracellular space] <=> 5-Methylthio-D-ribose [cytosol] + H+ [cytosol]

4. Acetoin transport via ABC system
   ATP [cytosol] + H2O [cytosol] + R Acetoin [extracellular space] => ADP [cytosol] + H+ [cytosol] + Phosphate [cytosol] + R Acetoin [cytosol]

5. L-aspartate transport via ABC system, EC 3.6.3.21
   ATP [cytosol] + H2O [cytosol] + L-Aspartate [extracellular space] => ADP [cytosol] + L-Aspartate [cytosol] + H+ [cytosol] + Phosphate [cytosol]
   Genes: WP_088345237.1 and WP_088345239.1 and WP_088345241.1 and WP_088345304.1

6. Butanesulfonate transport via ABC system
   ATP [cytosol] + H2O [cytosol] + Butanesulfonate [extracellular space] => ADP [cytosol] + H+ [cytosol] + Phosphate [cytosol] + Butanesulfonate [cytosol]
   Genes: WP_088346576.1 and WP_088346578.1 and WP_088346579.1

7. Calcium efflux  via ABC system, EC 3.6.3, 3.6.3.8
   ATP [cytosol] + Calcium [cytosol] + H2O [cytosol] => ADP [cytosol] + H+ [cytosol] + Phosphate [cytosol] + Calcium [extracellular space]
   Genes: WP_088347207.1

8. Cadminum transport out via antiport
   Cadmium [cytosol] + H+ [extracellular space] + Potassium [extracellular space] => H+ [cytosol] + Potassium [cytosol] + Cadmium [extracellular space]

9. Citrate transport in via Ni complex
   Citrate [extracellular space] + H+ [extracellular space] + Nickel [extracellular space] => Citrate [cytosol] + H+ [cytosol] + Nickel [cytosol]

10. COAt
   CoA [extracellular space] <=> CoA [cytosol]

11. Chromate transport out via proton antiport
   H+ [extracellular space] + Chromate [cytosol] => H+ [cytosol] + Chromate [extracellular space]

12. Copper export via ATPase, EC 3.6.3.4
   ATP [cytosol] + Cu2+ [cytosol] + H2O [cytosol] => ADP [cytosol] + H+ [cytosol] + Phosphate [cytosol] + Cu2+ [extracellular space]
   Genes: WP_088342973.1 or WP_088347051.1

13. Diacetyl transport out via proton antiport
   H+ [extracellular space] + Diacetyl [cytosol] => H+ [cytosol] + Diacetyl [extracellular space]

14. Dextrin transport in via proton symport
   H+ [extracellular space] + Dextrin [extracellular space] => H+ [cytosol] + Dextrin [cytosol]

15. 1-deoxy-d-xyluose transport
   1-deoxy-D-xylulose [extracellular space] <=> 1-deoxy-D-xylulose [periplasm]
   Genes: WP_088348082.1

16. Ethanolamine transport inout via proton symport
   Ethanolamine [extracellular space] + H+ [extracellular space] => Ethanolamine [cytosol] + H+ [cytosol]
   Genes: WP_088344378.1

17. Ethanesulfonate transport via ABC system
   ATP [cytosol] + H2O [cytosol] + Ethanesulfonate [extracellular space] => ADP [cytosol] + H+ [cytosol] + Phosphate [cytosol] + Ethanesulfonate [cytosol]
   Genes: WP_088346576.1 and WP_088346578.1 and WP_088346579.1

18. Iron (III) transport via ABC system, EC 3.6.3.30
   ATP [cytosol] + H2O [cytosol] + Fe3+ [extracellular space] => ADP [cytosol] + Fe3+ [cytosol] + H+ [cytosol] + Phosphate [cytosol]
   Genes: (WP_088345196.1 and WP_088346529.1 and WP_088348489.1) or (WP_088345196.1 and WP_088348489.1 and WP_088348491.1) or (WP_088346529.1 and WP_088348489.1 and WP_088348490.1) or (WP_088348489.1 and WP_088348490.1 and WP_088348491.1)

19. Ferric iron uptake, plasma membrane
   Fe3+ [extracellular space] => Fe3+ [cytosol]
   Genes: WP_088346812.1 and WP_088346815.1 and WP_088346816.1

20. D-fructose transport via PEP:Pyr PTS
   Phosphoenolpyruvate [cytosol] + D-Fructose [extracellular space] => D-Fructose 1-phosphate [cytosol] + Pyruvate [cytosol]
   Genes: WP_088344074.1 or (WP_088343603.1 and WP_088344074.1 and WP_088348456.1)

21. D-galactonate transport via proton symport, reversible
   D-Galactonate [extracellular space] + H+ [extracellular space] <=> D-Galactonate [cytosol] + H+ [cytosol]

22. Galactarate transport in via proton symport
   H+ [extracellular space] + D Galactarate [extracellular space] => H+ [cytosol] + D Galactarate [cytosol]

23. D galactose transport in via proton symport
   D-Galactose [extracellular space] + H+ [extracellular space] => D-Galactose [cytosol] + H+ [cytosol]
   Genes: WP_088343797.1

24. D-glucose transport via ABC system, EC 3.6.3.17
   ATP [cytosol] + H2O [cytosol] + D-Glucose [extracellular space] => ADP [cytosol] + D-Glucose [cytosol] + H+ [cytosol] + Phosphate [cytosol]
   Genes: WP_088348304.1 and WP_088348307.1 and WP_088348964.1

25. L-glutamate transport via ABC system, EC 3.6.3.21
   ATP [cytosol] + H2O [cytosol] + L-Glutamate [extracellular space] => ADP [cytosol] + L-Glutamate [cytosol] + H+ [cytosol] + Phosphate [cytosol]
   Genes: (WP_088343382.1 and WP_088347735.1) or (WP_088345237.1 and WP_088345239.1 and WP_088345241.1 and WP_088345304.1)

26. Glycine transport via ABC system
   ATP [cytosol] + H2O [cytosol] + Glycine [periplasm] => ADP [cytosol] + Glycine [cytosol] + H+ [cytosol] + Phosphate [cytosol]
   Genes: WP_088345225.1 and WP_088345227.1 and WP_088345229.1 and WP_088345231.1

27. Glycine betaine transport via proton symport, reversible
   Glycine betaine [extracellular space] + H+ [extracellular space] <=> Glycine betaine [cytosol] + H+ [cytosol]

28. L-gulonate transport
   L-gulonate [extracellular space] <=> L-gulonate [periplasm]
   Genes: WP_088348082.1

29. Hexadecanoate transport via proton symport
   H+ [extracellular space] + Hexadecanoate (n-C16:0) [extracellular space] => H+ [cytosol] + Hexadecanoate (n-C16:0) [cytosol]
   Genes: WP_088347605.1

30. Hexadecanoate transport via proton symport
   H+ [periplasm] + Hexadecanoate (n-C16:0) [periplasm] => H+ [cytosol] + Hexadecanoate (n-C16:0) [cytosol]
   Genes: WP_088343306.1 or WP_088347605.1

31. Hexanesulfonate transport via ABC system
   ATP [cytosol] + H2O [cytosol] + Hexanesulfonate [extracellular space] => ADP [cytosol] + H+ [cytosol] + Phosphate [cytosol] + Hexanesulfonate [cytosol]
   Genes: WP_088346576.1 and WP_088346578.1 and WP_088346579.1

32. Indoleacetaldehyde transport  extracellular
   Indole 3 acetaldehyde [cytosol] <=> Indole 3 acetaldehyde [extracellular space]

33. Isethionate transport via ABC system
   ATP [cytosol] + H2O [cytosol] + Isethionate [extracellular space] => ADP [cytosol] + H+ [cytosol] + Phosphate [cytosol] + Isethionate [cytosol]
   Genes: WP_088346576.1 and WP_088346578.1 and WP_088346579.1

34. Potassium ABC transporter, EC 3.6.3.12
   ATP [cytosol] + H2O [cytosol] + Potassium [extracellular space] => ADP [cytosol] + H+ [cytosol] + Potassium [cytosol] + Phosphate [cytosol]
   Genes: WP_088345730.1 and WP_088345732.1 and WP_088345734.1

35. L lysine transport out via proton antiport reversible
   L-Lysine [cytosol] + H+ [extracellular space] => H+ [cytosol] + L-Lysine [extracellular space]
   Genes: WP_088343759.1

36. D malate transport in via proton symport
   H+ [extracellular space] + D-Malate [extracellular space] => H+ [cytosol] + D-Malate [cytosol]

37. Maltose transport via ABC system, EC 3.6.3.19
   ATP [cytosol] + H2O [cytosol] + Maltose [extracellular space] => ADP [cytosol] + H+ [cytosol] + Maltose [cytosol] + Phosphate [cytosol]
   Genes: WP_088348304.1 and WP_088348307.1 and WP_088348964.1

38. MALTHPabc
   ATP [cytosol] + H2O [cytosol] + Maltoheptaose [extracellular space] => ADP [cytosol] + H+ [cytosol] + Maltoheptaose [cytosol] + Phosphate [cytosol]
   Genes: WP_088348304.1 and WP_088348307.1 and WP_088348964.1

39. D-mannose transport via PEP:Pyr PTS
   Phosphoenolpyruvate [cytosol] + D-Mannose [extracellular space] => D-Mannose 6-phosphate [cytosol] + Pyruvate [cytosol]
   Genes: WP_088343603.1 and WP_088344074.1 and WP_088348456.1

40. L-methionine transport via ABC system
   ATP [cytosol] + H2O [cytosol] + L-Methionine [extracellular space] => ADP [cytosol] + H+ [cytosol] + L-Methionine [cytosol] + Phosphate [cytosol]
   Genes: WP_088344585.1 and WP_088344587.1 and WP_088344589.1

41. Magnesium transport in/out via permease (no H+)
   Magnesium [extracellular space] => Magnesium [cytosol]
   Genes: WP_088348726.1

42. Manganese transport in via proton symport
   H+ [extracellular space] + Mn2+ [extracellular space] => H+ [cytosol] + Mn2+ [cytosol]
   Genes: WP_088347040.1

43. Methanesulfonate transport via ABC system
   ATP [cytosol] + H2O [cytosol] + Methanesulfonate [extracellular space] => ADP [cytosol] + H+ [cytosol] + Methanesulfonate [cytosol] + Phosphate [cytosol]
   Genes: WP_088346576.1 and WP_088346578.1 and WP_088346579.1

44. O-antigen unit (O5) translocase
   H+ [periplasm] + Undecaprenyl diphosphate galactose-rhamnose-mannose-abequose-acetyl [cytosol] => H+ [cytosol] + Undecaprenyl diphosphate galactose-rhamnose-mannose-abequose-acetyl [periplasm]

45. O-antigen unit (O5) translocase
   Undecaprenyl diphosphate galactose-rhamnose-mannose-abequose-acetyl [periplasm] => Undecaprenyl diphosphate galactose-rhamnose-mannose-abequose-acetyl [extracellular space]

46. Octadecanoate transport via proton symport
   H+ [extracellular space] + Octadecanoate (n-C18:0) [extracellular space] => H+ [cytosol] + Octadecanoate (n-C18:0) [cytosol]
   Genes: WP_088347605.1

47. Phosphate transport via ABC system, EC 3.6.3.27
   ATP [cytosol] + H2O [cytosol] + Phosphate [extracellular space] => ADP [cytosol] + H+ [cytosol] + 2 Phosphate [cytosol]
   Genes: WP_088343866.1 or WP_088347493.1

48. Phosphate transport in/out via three Na+ symporter
   3 Sodium [extracellular space] + Phosphate [extracellular space] => 3 Sodium [cytosol] + Phosphate [cytosol]
   Genes: WP_088345410.1

49. Putrescine transport via ABC system, EC 3.6.3.31
   ATP [cytosol] + H2O [cytosol] + Putrescine [extracellular space] => ADP [cytosol] + H+ [cytosol] + Phosphate [cytosol] + Putrescine [cytosol]
   Genes: (WP_088344160.1 and WP_088344162.1 and WP_088348379.1 and WP_088348812.1) or (WP_088344160.1 and WP_088344164.1 and WP_088344166.1 and WP_088348811.1) or (WP_088346819.1 and WP_088346820.1 and WP_088346821.1 and WP_088346863.1)

50. Agmatine/putrescine antiporter (periplasm)
   Putrescine [cytosol] + Agmatine [periplasm] <=> Agmatine [cytosol] + Putrescine [periplasm]

51. D-ribose transport via ABC system, EC 3.6.3.17
   ATP [cytosol] + H2O [cytosol] + D-Ribose [extracellular space] => ADP [cytosol] + H+ [cytosol] + Phosphate [cytosol] + D-Ribose [cytosol]
   Genes: WP_088348304.1 and WP_088348307.1 and WP_088348964.1

52. Spermidine transport via ABC system, EC 3.6.3.31
   ATP [cytosol] + H2O [cytosol] + Spermidine [extracellular space] => ADP [cytosol] + H+ [cytosol] + Phosphate [cytosol] + Spermidine [cytosol]
   Genes: (WP_088344160.1 and WP_088344164.1 and WP_088344166.1 and WP_088348811.1) or (WP_088346819.1 and WP_088346820.1 and WP_088346821.1 and WP_088346863.1)

53. Sulfur diffusion
   Sulfur [extracellular space] <=> Sulfur [cytosol]
   Genes: none (spontaneous)

54. Sulfoacetate transport via ABC system
   ATP [cytosol] + H2O [cytosol] + Sulfoacetate [extracellular space] => ADP [cytosol] + H+ [cytosol] + Phosphate [cytosol] + Sulfoacetate [cytosol]
   Genes: WP_088346576.1 and WP_088346578.1 and WP_088346579.1

55. Tartrate/succinate antiporter
   Succinate [cytosol] + L-tartrate [extracellular space] <=> L-tartrate [cytosol] + Succinate [extracellular space]
   Genes: WP_088347576.1

56. Taurine transport via ABC system, EC 3.6.3.36
   ATP [cytosol] + H2O [cytosol] + Taurine [extracellular space] => ADP [cytosol] + H+ [cytosol] + Phosphate [cytosol] + Taurine [cytosol]
   Genes: (WP_088345598.1 and WP_088345600.1 and WP_088345602.1) or (WP_088346576.1 and WP_088346578.1 and WP_088346579.1)

57. Trehalose  transport via ABC system
   ATP [cytosol] + H2O [cytosol] + Trehalose [extracellular space] => ADP [cytosol] + H+ [cytosol] + Phosphate [cytosol] + Trehalose [cytosol]
   Genes: WP_088348304.1 and WP_088348307.1 and WP_088348964.1

58. Tetradecanoate transport via proton symport
   H+ [extracellular space] + Tetradecanoate (n-C14:0) [extracellular space] => H+ [cytosol] + Tetradecanoate (n-C14:0) [cytosol]
   Genes: WP_088347605.1

59. D-xylose transport via ABC system
   ATP [cytosol] + H2O [cytosol] + D-Xylose [extracellular space] => ADP [cytosol] + H+ [cytosol] + Phosphate [cytosol] + D-Xylose [cytosol]
   Genes: (WP_088342563.1 and WP_088342568.1 and WP_088342580.1) or (WP_088347262.1 and WP_088347386.1 and WP_088347387.1) or (WP_088348304.1 and WP_088348307.1 and WP_088348964.1)